BL7 (wtscott31/megasphaera-mjr8396c-gem): Escherichia coli serotype O:85/Salmonella enterica serotype O:17 O antigen biosynthesis
Organism: an organism or community that the file does not name
4 reactions and 2 genes.

1. UDP-N-acetyl-D-glucosamine 2-epimerase (rxn00292_c0), EC 5.1.3.14
   H2O + UDP-N-acetylglucosamine -> UDP + N-Acetyl-D-mannosamine  (cytosol)
   Genes: APHX01000006_1_10

2. UDP-N-acetyl-D-glucosamine 2-epimerase (rxn00297_c0), EC 5.1.3.14
   UDP-N-acetylglucosamine <-> UDP-N-acetyl-D-mannosamine  (cytosol)
   Genes: APHX01000006_1_10

3. N-acetyl-D-mannosamine N-acetylmannosaminohydrolase (rxn01953_c0), EC 5.1.3.14
   H2O + UDP-N-acetyl-D-mannosamine -> UDP + N-Acetyl-D-mannosamine  (cytosol)
   Genes: APHX01000006_1_10

4. UDP-N-acetyl-D-glucosamine:undecaprenyl-phosphate N-acetyl-D-glucosamine phosphotransferase (rxn08040_c0), EC 2.7.8.33
   UDP-N-acetylglucosamine + Undecaprenylphosphate <-> UMP + Undecaprenyl diphospho N-acetyl-glucosamine  (cytosol)
   Genes: APHX01000006_1_11